One subsystem of 51123.0 (lanl/friendlyNets), a genome-scale metabolic model of [Eubacterium] saphenum: 9 reactions and 7 genes.
The model file names no subsystems; reactions are grouped by the subsystem or pathway that their identifiers have in BiGG, VMH, KEGG or MetaCyc, so a group may be only a fragment of its pathway.

- meso-2,6-Diaminopimelate + UDP-N-acetylmuramoyl-L-alanyl-D-glutamate + ATP -> UDP-N-acetylmuramoyl-L-alanyl-D-gamma-glutamyl-meso-2-6-diaminopimelate + ADP + Phosphate + H+ in the cytosol. UDP-N-acetylmuramoyl-L-alanyl-D-glutamate:(L)-meso-2,6-diaminoheptanedioate gamma-ligase (ADP-forming) (EC 6.3.2.13), encoded by MCI7760095.1.
- ATP + Ala-Ala + UDP-N-acetylmuramoyl-L-alanyl-D-gamma-glutamyl-meso-2-6-diaminopimelate -> ADP + Phosphate + H+ + UDP-N-acetylmuramoyl-L-alanyl-D-glutamyl-6-carboxy-L-lysyl-D-alanyl- D-alanine in the cytosol. UDP-N-acetylmuramoyl-L-alanyl-D-glutamyl-meso-2,6-diaminoheptanedioate:D-alanyl-D-alanine ligase(ADP-forming) (EC 6.3.2.10, 6.3.2.15), encoded by MCI7760096.1.
- H+ + meso-2,6-Diaminopimelate -> L-Lysine + CO2 in the cytosol. meso-2,6-diaminoheptanedioate carboxy-lyase (L-lysine-forming) (EC 4.1.1.20), encoded by MCI7760259.1 or MCI7758679.1.
- LL-2,6-Diaminopimelate + 2-Oxoglutarate -> tetrahydrodipicolinate + H2O + L-Glutamate + H+ in the cytosol. LL-2,6-diaminoheptanedioate:2-oxoglutarate aminotransferase (EC 2.6.1.83), encoded by MCI7758942.1.
- NADP + tetrahydrodipicolinate <-> NADPH + H+ + Dihydrodipicolinate in the cytosol. 2,3,4,5-Tetrahydrodipicolinate:NADP+ oxidoreductase (EC 1.3.1.26), encoded by MCI7758753.1.
- H2O + NADP + tetrahydrodipicolinate <-> NADPH + H+ + (2S,4S)-4-Hydroxy-2,3,4,5-tetrahydrodipicolinate in the cytosol. 2,3,4,5-tetrahydrodipicolinate:NADP+ 4-oxidoreductase, encoded by MCI7758753.1.
- Pyruvate + L-Aspartate4-semialdehyde <-> (2S,4S)-4-Hydroxy-2,3,4,5-tetrahydrodipicolinate + H2O + H+ in the cytosol. L-aspartate-4-semialdehyde hydro-lyase [adding pyruvate and cyclizing; (2S,4S)-4-hydroxy-2,3,4,5-tetrahydrodipicolinate-forming] (EC 4.3.3.7), encoded by MCI7758754.1.
- H2O + NAD + tetrahydrodipicolinate <-> NADH + H+ + (2S,4S)-4-Hydroxy-2,3,4,5-tetrahydrodipicolinate in the cytosol. 2,3,4,5-tetrahydrodipicolinate:NAD+ 4-oxidoreductase (EC 1.17.1.8), encoded by MCI7758753.1.
- L-2-Amino-6-oxopimelate -> H2O + H+ + tetrahydrodipicolinate in the cytosol. rxn03012 (EC 3.5.99.-), no gene assigned.

Genes: MCI7760095.1, MCI7760259.1, MCI7758679.1, MCI7758942.1, MCI7760096.1, MCI7758753.1, MCI7758754.1

Subsystem: Lysine biosynthesis